OptFlux repository model iJN746: genome-scale metabolic model of Pseudomonas putida KT2440

The model has 1060 reactions, 1020 metabolites and 760 genes. Metabolites by compartment: cytoplasm 697, extracellular 198, periplasm 125.

Subsystems (reactions, genes):
- Transport: 133, 95
- Reactions with no subsystem: 128, 25
- Glycerophospholipid Metabolism: 62, 14
- Fatty Acid Biosynthesis: 58, 12
- Purine Metabolism: 52, 32
- Fatty Acid Metabolism: 36, 12
- Porphyrin and Chlorophyll Metabolism: 34, 32
- Pyrimidine Metabolism: 34, 23
- B-Ketoadipate pathway: 32, 36
- Toluene Pathway: 32, 16
- PHAs Metabolism: 27, 5
- Arginine and Proline Metabolism: 26, 38
- Glycine, Serine and threonine metabolism: 25, 42
- Glycolysis: 22, 26
- Lysine Metabolism: 21, 24
- Phenylalanine Tyrosine Tryptophan Biosynthesis: 20, 24
- Valine, leucine and isoleucine degradation: 18, 9
- Glutamate Metabolism: 18, 22
- TCA Cycle: 17, 22
- Methionine Metabolism: 16, 14
- Histidine Metabolism: 15, 16
- Pantothenate and CoA Biosynthesis: 13, 14
- Sulfur Metabolism: 13, 12
- Lysine Biosynthesis: 13, 13
- Valine, Leucine, and Isoleucine Metabolism: 12, 11
- Urea cycle/amino group metabolism: 11, 14
- Folate Biosynthesis: 11, 10
- Steroid biosynthesis: 10, 9
- Gluconeogenesis: 9, 11
- Riboflavin Metabolism: 9, 9
- Oxidative Phosphorylation: 9, 45
- Vitamin B6 Metabolism: 8, 8
- Nicotinic acid pathway: 8, 9
- Alanine and Aspartate Metabolism: 8, 7
- Nicotinate and Nicotinamide: 8, 8
- Homogentisate Pathway: 7, 8
- Peptidoglycan Biosynthesis: 7, 7
- Pentose Phosphate Pathway: 7, 6
- Exchange and demand reactions: 6, 0
- Propanoate Metabolism: 6, 5
- One Carbon pool by folate: 6, 8
- Phenylacetyl-CoA pathway: 6, 13
- Gallic acid Metabolism: 6, 6
- Ribose Metabolism: 6, 8
- Cysteine Metabolism: 5, 4
- Aminosugar Metabolism: 5, 4
- Nitrogen Metabolism: 4, 7
- Glycolate metabolism: 4, 6
- Synthesis and degradation of Ketones Bodies: 3, 4
- Thiamine Metabolism: 2, 2
- Methane Metabolism: 2, 8
- Fructose Metabolism: 2, 3
- Pyruvate Met: 2, 2
- Other: 1, 3
- Purine metabolism: 1, 1
- Glutathione Metabolism: 1, 3
- others: 1, 2
- Glycine and Serine Metabolism: 1, 1
- Glutamate metabolism: 1, 1

Biomass reaction BiomassKT_TEMP2 (based on Ecoli, arbitrary values for lipids, heme and peptidoglycan.): 0.05 5-Methyltetrahydrofolate [cytoplasm] + 5e-05 Acetyl-CoA [cytoplasm] + 0.488 L-Alanine [cytoplasm] + 0.001 AMP [cytoplasm] + 0.281 L-Arginine [cytoplasm] + 0.229 L-Asparagine [cytoplasm] + 0.229 L-Aspartate [cytoplasm] + 45.7318 ATP [cytoplasm] + 6e-06 Coenzyme A [cytoplasm] + 0.0005 cyclopropane phosphatidylethanolamine (dihexadec-9,10-cyclo-anoyl, n-C16:0 cyclo) [cytoplasm] + 0.0005 cyclopropane phosphatidylethanolamine (dioctadec-11,12-cyclo-anoyl, n-C18:0 cyclo) [cytoplasm] + 0.0005 cyclopropane phosphatidylglycerol (dihexadec-9,10-cyclo-anoyl, n-C16:0 cyclo) [cytoplasm] + 0.0005 cyclopropane phosphatidylglycerol (dioctadec-11,12-cyclo-anoyl, n-C18:0 cyclo) [cytoplasm] + 0.126 CTP [cytoplasm] + 0.087 L-Cysteine [cytoplasm] + 0.0247 dATP [cytoplasm] + 0.0254 dCTP [cytoplasm] + 0.0254 dGTP [cytoplasm] + 0.0247 dTTP [cytoplasm] + 1e-05 Flavin adenine dinucleotide oxidized [cytoplasm] + 0.25 L-Glutamine [cytoplasm] + 0.25 L-Glutamate [cytoplasm] + 0.582 Glycine [cytoplasm] + 0.203 GTP [cytoplasm] + 45.5608 H2O [cytoplasm] + 0.0005 Heme O [cytoplasm] + 0.09 L-Histidine [cytoplasm] + 0.276 L-Isoleucine [cytoplasm] + 0.428 L-Leucine [cytoplasm] + 0.326 L-Lysine [cytoplasm] + 0.146 L-Methionine [cytoplasm] + 0.00215 Nicotinamide adenine dinucleotide [cytoplasm] + 5e-05 Nicotinamide adenine dinucleotide - reduced [cytoplasm] + 0.00013 Nicotinamide adenine dinucleotide phosphate [cytoplasm] + 0.0004 Nicotinamide adenine dinucleotide phosphate - reduced [cytoplasm] + 0.028 Peptidoglycan subunit of P.putida KT2440 [cytoplasm] + 0.0005 Phosphatidylglycerol (didodecanoyl, n-C12:0) [cytoplasm] + 0.0005 Phosphatidylglycerol (dihexadecanoyl, n-C16:0) [cytoplasm] + 0.0005 Phosphatidylglycerol (dioctadecanoyl, n-C18:0) [cytoplasm] + 0.176 L-Phenylalanine [cytoplasm] + 0.21 L-Proline [cytoplasm] + 0.035 Putrescine [cytoplasm] + 0.205 L-Serine [cytoplasm] + 0.0005 Siroheme [cytoplasm] + 3e-06 Succinyl-CoA [cytoplasm] + 0.241 L-Threonine [cytoplasm] + 0.054 L-Tryptophan [cytoplasm] + 0.131 L-Tyrosine [cytoplasm] + 0.003 UDPglucose [cytoplasm] + 0.136 UTP [cytoplasm] + 0.402 L-Valine [cytoplasm] + 0.0005 cardiolipin (tetradodecanoyl, n-C12:0) [periplasm] + 0.0005 cardiolipin (tetrahexadecanoyl, n-C16:0) [periplasm] + 0.0005 cardiolipin (tetrahexadec-9-enoyl, n-C16:1) [periplasm] + 0.0005 cardiolipin (tetraoctadecanoyl, n-C18:0) [periplasm] + 0.0005 cardiolipin (tetraoctadec-11-enoyl, n-C18:1) [periplasm] + 0.0005 phosphatidylethanolamine (didodecanoyl, n-C12:0) [periplasm] + 0.0005 phosphatidylethanolamine (dihexadecanoyl, n-C16:0) [periplasm] + 0.0005 phosphatidylethanolamine (dihexadec-9enoyl, n-C16:1) [periplasm] + 0.0005 phosphatidylethanolamine (dioctadecanoyl, n-C18:0) [periplasm] + 0.0005 phosphatidylethanolamine (dioctadec-11-enoyl, n-C18:1) [periplasm] => 45.5608 ADP [cytoplasm] + 45.5603 H+ [cytoplasm] + 45.5628 Phosphate [cytoplasm] + 0.7302 Diphosphate [cytoplasm]